NCI_H226_Zielinski_2017_core (PhysiCelldFBA/dfba_sbml_models): Glycine, serine and threonine metabolism
Organism: Homo sapiens
4 reactions and 5 genes.
The model file names no subsystems; reactions are grouped by the subsystem or pathway that their identifiers have in BiGG, VMH, KEGG or MetaCyc, so a group may be only a fragment of its pathway.

1. glycine C-acetyltransferase, EC 2.3.1.29, 2.3.1.37
   Acetyl-CoA + Glycine <=> L-2-Amino-3-oxobutanoate + CoA  (mitochondrion)
   Genes: GCAT

2. glycine-cleavage complex (lipoylprotein), mitochondrial, EC 1.4.4.2
   Glycine + H+ + Lipoylprotein <=> S-Aminomethyldihydrolipoylprotein + CO2  (mitochondrion)
   Genes: AMT and DLD and GCSH and GLDC

3. glycine-cleavage complex (lipoylprotein) irreversible, mitochondrial, EC 2.1.2.10
   S-Aminomethyldihydrolipoylprotein + 5,6,7,8-Tetrahydrofolate => Dihydrolipolprotein + 5,10-Methylenetetrahydrofolate + Ammonium  (mitochondrion)
   Genes: AMT and DLD and GCSH and GLDC

4. glycine-cleavage complex (lipoylprotein), mitochondrial, EC 1.8.1.4
   Dihydrolipolprotein + NAD+ <=> H+ + Lipoylprotein + NADH  (mitochondrion)
   Genes: AMT and DLD and GCSH and GLDC

Genes: AMT, DLD, GCSH, GLDC, GCAT